# Vancomycin resistance - Bacillus mycoides ATCC 6462
KEGG pathway bmyo01502
Organism: Bacillus mycoides ATCC 6462 (Prokaryotes > Bacteria > Bacilli > Bacillus)
The steps and any description are KEGG's general ones. This genome's genes are matched to them by orthology.
Class: Human Diseases > Drug resistance: antimicrobial

## Interactions and regulation (reference wiring, genes placed by orthology)
* Key: -> activation, -| inhibition, => induced expression, =| repressed expression, --- binding, -+- dissociation, ..> indirect effect, -/- lost interaction, ... state change.
* Vancomycin is linked to BG05_3401 [vanSB] (relation type not given)

## Genes
* mraY (BG05_2111): phospho-N-acetylmuramoyl-pentapeptide-transferase [K01000; EC 2.7.8.13]
* alr (BG05_236): alanine racemase [K01775; EC 5.1.1.1]
* alr (BG05_3912): alanine racemase [K01775; EC 5.1.1.1]
* alr (BG05_4899): alanine racemase [K01775; EC 5.1.1.1]
* BG05_243: D-alanine--D-alanine ligase family protein [K01921; EC 6.3.2.4]
* BG05_3303: D-alanine--D-alanine ligase family protein [K01921; EC 6.3.2.4]
* murF (BG05_242): UDP-N-acetylmuramoyl-tripeptide--D-alanyl-D-alanine ligase family protein [K01929; EC 6.3.2.10]
* murG (BG05_1765): undecaprenyldiphospho-muramoylpentapeptide beta-N-acetylglucosaminyltransferase [K02563; EC 2.4.1.227]
* murG (BG05_2114): undecaprenyldiphospho-muramoylpentapeptide beta-N-acetylglucosaminyltransferase [K02563; EC 2.4.1.227]
* BG05_2277: hypothetical protein [K02563; EC 2.4.1.227]
* BG05_1175: D-alanyl-D-alanine carboxypeptidase family protein [K07260; EC 3.4.17.14]
* BG05_1530: D-alanyl-D-alanine carboxypeptidase family protein [K07260; EC 3.4.17.14]
* BG05_2596: D-alanyl-D-alanine carboxypeptidase family protein [K07260; EC 3.4.17.14]
* BG05_3922: D-alanyl-D-alanine carboxypeptidase family protein [K07260; EC 3.4.17.14]
* BG05_3401: HAMP domain protein [K18345; EC 2.7.13.3]
